Exchange and demand reactions in Lachnospiraceae bacterium XBD2001
Subsystem of 1520820.0 (lanl/friendlyNets), a genome-scale metabolic model of Lachnospiraceae bacterium XBD2001. It holds 92 reactions.

Boundary reactions, extracellular space, both ways: L-methionine R-oxide; Pb; Xylose; L-alanylglycine; ala-L-Thr-L; ala-L-glu-L; Salicin; Cd2+; Cbl; GLUM; D-Fructose; H+; Ca2+; Cu2+; D-Mannitol; chromate; Cys-Gly; NH3; Ni2+; Maltose; K+; Glycerol; Gly-Met; Phosphate; L-Methionine; Zn2+; ala-L-asp-L; Sucrose; Melibiose; Dulcose; Gly-Phe; Spermidine; D-Methionine; L-Aspartate; N-Acetyl-D-glucosamine; Gly-Cys; Ursin; Putrescine; Gly-Gln; Riboflavin; L-Arabinose; Amylotriose; Sorbitol; D-Mannose; Fe2+; Formate; Gly-Tyr; Na+; Co2+; L-Methionine S-oxide; Hg2+; Ala-Leu; gly-asp-L; D-Glucose; TRHL; L-Glutamate; gly-pro-L; Mg; Sulfate; Maltohexaose; Gly-Leu; BIOT; Vitamin B12; gly-glu-L; Ala-Gln; Uracil; met-L-ala-L; gly-asn-L; Ala-His; Calomide; Ala-Ala; H2O; fe3; O2; CO2.

Boundary reactions, cytosol, leaves the system: Biomass; glycogen(n-1); S-Adenosyl-4-methylthio-2-oxobutanoate.

Boundary reactions, extracellular space, enters the system: NADP; Thiamin; Mn2+; Deoxyadenosine; Folate; Adenosine; GSH; CoA; GTP; 8-Amino-7-oxononanoate; Heme; Cl-; 1,2-Diacyl-sn-glycerol dioctadecanoyl.

Boundary reactions, extracellular space, leaves the system: 7-8-Diaminononanoate.